One subsystem of M_xanthus_model_V5_4 (BondonMickael/M_xanthus-E_coli-Predation), a genome-scale metabolic model of an organism or community that the file does not name: 14 reactions and 19 genes.
The model file names no subsystems; reactions are grouped by the subsystem or pathway that their identifiers have in BiGG, VMH, KEGG or MetaCyc, so a group may be only a fragment of its pathway.

reaction | equation | compartment | EC | gene rule | PMID
phosphoenolpyruvate:D-arabinose-5-phosphate C-(1-carboxyvinyl)transferase (phosphate-hydrolysing, 2-carboxy-2-oxoethyl-forming) [c] | D-Arabinose5-phosphate + H2O + Phosphoenolpyruvate -> 3-Deoxy-D-manno-octulosonate8-phosphate + Phosphate | cytosol | 2.5.1.55, 4.1.2.16 | MXAN_1095 | -
3-Deoxy-D-manno-octulosonate-8-phosphate 8-phosphohydrolase | H2O + 3-Deoxy-D-manno-octulosonate8-phosphate -> KDO + Phosphate | cytosol | 3.1.3.45 | MXAN_1094 | -
CTP:3-deoxy-D-manno-octulosonate cytidylyltransferase | CTP + KDO -> CMP-KDO + PPi | cytosol | 2.7.7.38 | MXAN_1100 | -
CMP-3-deoxy-D-manno-oct-2-ulosonate:(KDO)-lipid IVA 3-deoxy-D-manno-oct-2-ulosonate transferase [c] | CMP-KDO + KDO-lipid IV(A) <-> CMP + H+ + kdo2-lipid iva | cytosol | 2.4.99.13 | MXAN_4714 | -
Endotoxin Synthesis (lauroyl transferase) | Dodecanoyl-ACP + kdo2-lipid iva -> ACP + Lauroyl-KDO2-lipid IV(A) | cytosol | 2.3.1.241, 2.3.1.- | (MXAN_1057 and MXAN_7159) or (MXAN_1057 and MXAN_7159) | -
(3R)-3-hydroxymyristoyl-[acyl-carrier protein]:UDP-3-O-[(3R)-3-hydroxymyristoyl]-alpha-D-glucosamine N-acetyltransferase [c] | ACP + H+ + UDP-2,3-bis(3-hydroxytetradecanoyl)glucosamine <-> HMA + UDP-3-O-(beta-hydroxymyristoyl)-D-glucosamine | cytosol | 2.3.1.191 | MXAN_4726 | -
(R)-3-Hydroxytetradecanoly-[acyl-carrier-protein]:UDP-N-acetyl-glucosamine 3-O-(3-hydroxytetradecanoyl)transferase [c] | HMA + UDP-N-acetylglucosamine <-> ACP + UDP-3-O-(beta-hydroxymyristoyl)-N-acetylglucosamine | cytosol | 2.3.1.129 | MXAN_3949 and MXAN_3894 and MXAN_6392 and MXAN_4769 and MXAN_6637 and MXAN_4724 | -
UDP-3-O-[(3R)-3-hydroxymyristoyl]-N-acetylglucosamine amidohydrolase [c] | H2O + UDP-3-O-(beta-hydroxymyristoyl)-N-acetylglucosamine <-> Acetate + UDP-3-O-(beta-hydroxymyristoyl)-D-glucosamine | cytosol | 3.5.1.108 | MXAN_4967 | -
CMP-3-deoxy-D-manno-oct-2-ulosonate:lipid IVA 3-deoxy-D-manno-oct-2-ulosonate transferase [c] | CMP-KDO + Lipid IV(A) <-> CMP + H+ + KDO-lipid IV(A) | cytosol | 2.4.99.12 | MXAN_4714 | -
ATP:D-glycero-beta-D-manno-heptose 7-phosphate 1-phosphotransferase [c] | ATP + D-Glycero-D-manno-heptose7-phosphate -> ADP + D-Glycero-D-manno-heptose1-7-bisphosphate + H+ | cytosol | 2.7.1.167 | (MXAN_4710 and MXAN_4709) or (MXAN_4710 and MXAN_4709) | -
ATP:D-glycero-beta-D-manno-heptose 1-phosphate adenylyltransferase [c] | ATP + D-Glycero-D-manno-heptose1-phosphate + H+ -> ADP-D-glycero-D-manno-heptose + PPi | cytosol | 2.7.7.70 | (MXAN_4710 and MXAN_4709) or (MXAN_4710 and MXAN_4709) | -
UDP-2,3-bis[(3R)-3-hydroxymyristoyl]-alpha-D-glucosamine 2,3-bis[(3R)-3-hydroxymyristoyl]-beta-D-glucosaminyl 1-phosphate phosphohydrolase [c] | H2O + UDP-2,3-bis(3-hydroxytetradecanoyl)glucosamine -> 2 H+ + Lipid X + UMP | cytosol | 3.6.1.54 | MXAN_4723 | -
UDP-2,3-bis(3-hydroxytetradecanoyl)glucosamine:2,3-bis-(3-hydroxytetradecanoyl)-alpha-D-glucosaminyl-1-phosphate 2,3-bis(3-hydroxytetradecanoyl)-glucosaminyltransferase [c] | Lipid X + UDP-2,3-bis(3-hydroxytetradecanoyl)glucosamine <-> H+ + Lipid A disaccharide + UDP | cytosol | 2.4.1.182 | MXAN_4718 | -
ATP:2,3,2',3'-tetrakis(3-hydroxytetradecanoyl)-D-glucosaminyl-beta-D-1,6-glucosaminyl-alpha-phosphate 4-O'-phosphotransferase [c] | ATP + Lipid A disaccharide -> ADP + H+ + Lipid IV(A) | cytosol | 2.7.1.130 | MXAN_4711 | -

Genes: MXAN_4711, MXAN_1095, MXAN_4710, MXAN_4709, MXAN_1094, MXAN_4718, MXAN_4726, MXAN_4967, MXAN_1100, MXAN_1057, MXAN_7159, MXAN_4714, MXAN_3949, MXAN_3894, MXAN_6392, MXAN_4769, MXAN_6637, MXAN_4724, MXAN_4723

Subsystem: Lipopolysaccharide biosynthesis